One subsystem of reconC (resendislab/Modeling_Heterogeneity_Cancer_Metabolism_MICOM), a genome-scale metabolic model of Homo sapiens: 9 reactions and 9 genes.

1. choline dehydrogenase (FAD acceptor), mitochondrial, EC 1.1.99.1
   FAD + choline => FADH2(2-) + betaine aldehyde  (mitochondrion)
   Genes: CHDH
   Evidence: PMID 15321791

2. betaine-aldehyde dehydrogenase, mitochondrial, EC 1.2.1.8
   H2O + NAD(1-) + betaine aldehyde => 2 H+ + NADH(2-) + glycine betaine  (mitochondrion)
   Evidence: PMID 15321791

3. glycine-cleavage complex (lipoamide), mitochondrial, EC 2.1.2.10
   NAD(1-) + dihydrolipoamide <=> H+ + NADH(2-) + lipoamide  (mitochondrion)
   Genes: DLD and GCSH and GLDC and AMT
   Evidence: PMID 15355973

4. glycine synthase Nitrogen metabolism EC:2.1.2.10
   CO2 + NADH(2-) + ammonium + (6R)-5,10-methylenetetrahydrofolate(2-) => NAD(1-) + glycine + (6S)-5,6,7,8-tetrahydrofolate(2-)  (mitochondrion)
   Genes: GLDC and AMT and DLD and GCSH
   Evidence: PMID 7916605

5. glycine hydroxymethyltransferase, reversible, EC 2.1.2.1
   (6S)-5,6,7,8-tetrahydrofolate(2-) + L-serine <=> H2O + glycine + (6R)-5,10-methylenetetrahydrofolate(2-)  (cytoplasm)
   Genes: SHMT1
   Evidence: PMID 8505317, 8611185, 9038835

6. glycine N-methyltransferase, EC 2.1.1.20
   S-adenosyl-L-methionine + glycine => H+ + S-adenosyl-L-homocysteine + sarcosine  (cytoplasm)
   Genes: GNMT
   Evidence: PMID 10843803, 11810299

7. glycine oxidase, perixosomal, EC 1.4.3.19, 1.4.3.3
   dioxygen + H2O + glycine => hydrogen peroxide + glyoxylate + ammonium  (peroxisome)
   Evidence: PMID 9038835

8. L-threonine deaminase, EC 4.3.1.19
   L-threonine => ammonium + 2-oxobutanoate  (cytoplasm)
   Genes: SDS or SDSL
   Evidence: PMID 12361482
   Note: Previous EC number: 4.2.1.16. New EC number 4.3.1.19. Can't enter this....

9. 2-Oxobutanoate dehydrogenase, cytosolic, EC 1.2.7.2
   NAD(1-) + 2-oxobutanoate + coenzyme A(4-) => NADH(2-) + CO2 + propionyl-CoA(4-)  (cytoplasm)
   Note: as shown in Lehninger (4th ed.) for threonine degradation MM

Genes: CHDH, DLD, GCSH, GLDC, AMT, SHMT1, GNMT, SDS, SDSL

Subsystem: Glycine, serine, alanine and threonine metabolism